EMBL GEMs bacterium SIT6: Histidine metabolism
Organism: bacterium SIT6
5 reactions and 6 genes.
The model file names no subsystems; reactions are grouped by the subsystem or pathway that their identifiers have in BiGG, VMH, KEGG or MetaCyc, so a group may be only a fragment of its pathway.

reaction | equation | compartment | EC | gene rule | PMID
ALLTAHr: Allantoate amidinohydrolase  reversible | Allantoate + H2O <-> (-)-Ureidoglycolate + Urea | cytosol | 3.5.3.4 | WP_062354158.1 | -
HISDr: Histidase r | L-Histidine -> Ammonium + Urocanate | cytosol | 4.3.1.3 | WP_062350286.1 | -
URCN: Urocanase | H2O + Urocanate -> 4-Imidazolone-5-propanoate | cytosol | 4.2.1.49 | WP_062352862.1 | -
IZPN: Imidazolonepropionase | H2O + 4-Imidazolone-5-propanoate -> H+ + N-Formimidoyl-L-glutamate | cytosol | 3.5.2.7 | WP_062352865.1 or WP_062355076.1 | -
PRPPS: Phosphoribosylpyrophosphate synthetase | ATP + Alpha-D-Ribose 5-phosphate <-> AMP + H+ + 5-Phospho-alpha-D-ribose 1-diphosphate | cytosol | 2.7.6.1 | WP_062350085.1 | -

Genes: WP_062354158.1, WP_062350286.1, WP_062352865.1, WP_062355076.1, WP_062350085.1, WP_062352862.1